iFpraus_v_1_0 (TimBlokker/Metabolic_modeling): Valine, Leucine, and Isoleucine Metabolism
Organism: an organism or community that the file does not name
17 reactions and 11 genes.

reaction | equation | compartment | EC | gene rule | PMID
acyl-CoA dehydrogenase (2-methylbutanoyl-CoA) | 2-Methylbutanoyl-CoA + Flavin adenine dinucleotide oxidized => 2-methylcrotonoyl-CoA(4-) + Flavin adenine dinucleotide reduced | cytoplasm | - | FAEPRAA2165_01583 | -
dihydroxy-acid dehydratase (2,3-dihydroxy-3-methylbutanoate) | (R)-2,3-Dihydroxy-3-methylbutanoate => H2O + 3-Methyl-2-oxobutanoate | cytoplasm | 4.2.1.9 | FAEPRAA2165_00371 | -
2-isopropylmalate synthase | H2O + Acetyl-CoA + 3-Methyl-2-oxobutanoate => proton + Coenzyme A + 3-Carboxy-3-hydroxy-4-methylpentanoate | cytoplasm | 4.1.3.12 | FAEPRAA2165_01131 | -
2-isopropylmalate hydratase | H2O + 2-Isopropylmaleate <=> 3-Carboxy-3-hydroxy-4-methylpentanoate | cytoplasm | 4.2.1.33 | FAEPRAA2165_01128 and FAEPRAA2165_01130 | -
valine transaminase | 2-Oxoglutarate + L-Valine <=> L-Glutamate + 3-Methyl-2-oxobutanoate | cytoplasm | 2.6.1.42 | FAEPRAA2165_00183 | -
isoleucine transaminase | 2-Oxoglutarate + L-Isoleucine <=> L-Glutamate + (S)-3-Methyl-2-oxopentanoate | cytoplasm | 2.6.1.42 | FAEPRAA2165_00183 | -
leucine transaminase | 2-Oxoglutarate + L-Leucine <=> L-Glutamate + 4-Methyl-2-oxopentanoate | cytoplasm | 2.6.1.6 | FAEPRAA2165_00183 | -
3-isopropylmalate dehydrogenase (EC 1.1.1.85) | Nicotinamide adenine dinucleotide + 3-Carboxy-2-hydroxy-4-methylpentanoate <=> proton + Nicotinamide adenine dinucleotide - reduced + 3-Carboxy-4-methyl-2-oxopentanoate | cytoplasm | 1.1.1.85 | FAEPRAA2165_01127 | -
2-Oxo-4-methyl-3-carboxypentanoate decarboxylation | proton + 3-Carboxy-4-methyl-2-oxopentanoate => CO2 + 4-Methyl-2-oxopentanoate | cytoplasm | 1.1.1.85 | - | -
3-isopropylmalate dehydratase | 3-Carboxy-2-hydroxy-4-methylpentanoate <=> H2O + 2-Isopropylmaleate | cytoplasm | 4.2.1.33 | FAEPRAA2165_01128 and FAEPRAA2165_01130 | -
ketol-acid reductoisomerase (2,3-dihydroxy-3-methylbutanoate) | Nicotinamide adenine dinucleotide phosphate + (R)-2,3-Dihydroxy-3-methylbutanoate <=> proton + Nicotinamide adenine dinucleotide phosphate - reduced + (S)-2-Acetolactate | cytoplasm | 1.1.1.86 | FAEPRAA2165_00372 | -
2-Acetolactate pyruvate-lyase (carboxylating) | Thiamine diphosphate + (S)-2-Acetolactate <=> pyruvate + Hydroxy ethyl Thiamin diphosphate | cytoplasm | 2.2.1.6 | FAEPRAA2165_00373 and FAEPRAA2165_00374 | -
2-aceto-2-hydroxybutanoate synthase | proton + pyruvate + 2-Oxobutanoate => CO2 + (S)-2-Aceto-2-hydroxybutanoate | cytoplasm | 2.2.1.6 | FAEPRAA2165_00373 and FAEPRAA2165_00374 | -
ketol-acid reductoisomerase (2-Acetolactate) | proton + Nicotinamide adenine dinucleotide phosphate - reduced + (S)-2-Aceto-2-hydroxybutanoate <=> Nicotinamide adenine dinucleotide phosphate + (R)-2,3-Dihydroxy-3-methylpentanoate | cytoplasm | 1.1.1.86 | FAEPRAA2165_00372 | -
Dihydroxy-acid dehydratase (2,3-dihydroxy-3-methylpentanoate) | (R)-2,3-Dihydroxy-3-methylpentanoate => H2O + (S)-3-Methyl-2-oxopentanoate | cytoplasm | 4.2.1.9 | FAEPRAA2165_00371 | -
pyruvatethiamin diphosphate acetaldehydetransferase | proton + pyruvate + Thiamine diphosphate => CO2 + Hydroxy ethyl Thiamin diphosphate | cytoplasm | 2.2.1.6 | FAEPRAA2165_00373 and FAEPRAA2165_00374 | -
2-Methylacetyl-CoA thiolase | Coenzyme A + 2-methylacetoacetyl-CoA(4-) => Acetyl-CoA + Propanoyl-CoA | cytoplasm | 2.3.1.16 | FAEPRAA2165_01578 | -